One subsystem of Model Exported from COBRA Toolbox (emilpaulitz/PCM), a genome-scale metabolic model of an organism or community that the file does not name: 6 reactions and 6 genes.

1. ATP sulfurylase, EC 2.7.7.4
   Adenosine 5-triphosphate + H+, proton + Sulfate + 5.67035 prot_G00744 => Diphosphate, Pyrophosphate + Adenosine 5-phosphosulfate  (chloroplast)
   Genes: ATAre_2_3G32020

2. ATP:adenylylsulfate 3'-phosphotransferase, EC 2.7.1.25
   Adenosine 5-triphosphate + 3 H+, proton + Adenosine 5-phosphosulfate + 0.165483 prot_Q43295 => Adenosine 5-diphosphate + 3'-Phosphoadenylyl sulfate  (chloroplast)
   Genes: At2g14750
   Note: Imported from aragem model, gpr from Uniprot

3. ATP:adenylylsulfate 3'-phosphotransferase, EC 2.7.1.25
   Adenosine 5-triphosphate + 3 H+, proton + Adenosine 5-phosphosulfate + 0.17765 prot_O49196 => Adenosine 5-diphosphate + 3'-Phosphoadenylyl sulfate  (chloroplast)
   Genes: At4g39940
   Note: Imported from aragem model, gpr from Uniprot

4. ATP:adenylylsulfate 3'-phosphotransferase, EC 2.7.1.25
   Adenosine 5-triphosphate + 3 H+, proton + Adenosine 5-phosphosulfate + 0.18925 prot_Q84JF0 => Adenosine 5-diphosphate + 3'-Phosphoadenylyl sulfate  (chloroplast)
   Genes: At5g67520
   Note: Imported from aragem model, gpr from Uniprot

5. ATP sulfurylase, EC 2.7.7.4
   Adenosine 5-triphosphate + H+, proton + Sulfate + 5.73776 prot_G01115 => Diphosphate, Pyrophosphate + Adenosine 5-phosphosulfate  (chloroplast)
   Genes: ATAre_2_4G21900

6. ATP sulfurylase, EC 2.7.7.4
   Adenosine 5-triphosphate + H+, proton + Sulfate + 5.76409 prot_G01213 => Diphosphate, Pyrophosphate + Adenosine 5-phosphosulfate  (chloroplast)
   Genes: ATAre_2_5G42580

Subsystem: MetaCyc:sulfate activation for sulfonation